AH_model (Danielmoraisg/Master-degree): Galactose metabolism
Organism: an organism or community that the file does not name
4 reactions and 7 genes.

1. R02410 C9 (Raffinose+H2O=>Melibiose+D-Fructose), EC 3.2.1.26
   C00001 + C00492_Raffinose => C00095_D-Fructose + C05402_Melibiose  (extracellular)
   Genes: INV1_KLLA0A10417g

2. R00801 C3 (Sucrose+H2O=>D-Fructose+D-Glucose), EC 3.2.1.10, 3.2.1.20, 3.2.1.48
   C00001 + C00089_Sucrose => C00095_D-Fructose + C00031_D-Glucose  (cytoplasmic)
   Genes: MAL22_KLLA0D19957g or MALX4A_KLULA_KLLA0B00242g or MALX4B_KLULA_KLLA0D00231g

3. R03236 C3 (D-Tagatose6-phosphate+ATP=>D-Tagatose1,6-bisphosphate+ADP), EC 2.7.1.11, 2.7.1.144, 2.7.1.56
   C00002_ATP + C01097_D-Tagatose 6-phosphate => C03785_D-Tagatose 1,6-bisphosphate + C00008_ADP  (cytoplasmic)
   Genes: PFK1_KLLA0A05544g or PFK2_KLLA0F06248g

4. R01678 C3 (Lactose+H2O=>alpha-D-Glucose+D-Galactose), EC 3.2.1.108, 3.2.1.23
   C00243_Lactose + C00001 => C00124_D-Galactose + C00267_alpha-D-Glucose  (cytoplasmic)
   Genes: LAC4_KLLA0B14883g